Organism: Escherichia coli
Category: Metabolic

Description
Phospholipids are membrane components in E. coli. The major phospholipids of E. coli are phosphatidylethanolamine, phosphatidylglycerol and cardiolipin. All phospholipids contain sn-glycerol-3-phosphate esterified with fatty acids at the sn-1 and sn-2 positions. The reaction starts from a glycerone phosphate (dihydroxyacetone phosphate) produced in glycolysis. The glycerone phosphate is transformed to a sn-glycerol 3-phosphate (glycerol 3 phosphate) by NADPH driven glycerol-3-phosphate dehydrogenase. Sn-glycerol 3-phosphate is transformed to a 1-acyl-sn-glycerol 3-phosphate(1-oleyl-2-lyso-phosphatidate , 1-palmitoylglycerol 3-phosphate , 1-stearoyl-sn-glycerol 3-phosphate). This can be achieve by a sn-glycerol-3-phosphate 1-0-acyltransferase that interacts either with a long-chain acyl-CoA or with an acyl-[acp]. The 1-acyl-sn-glycerol 3-phosphate is transformed into a 1,2-diacyl-sn-glycerol 3-phosphate through a 1-acylglycerol-3-phosphate O-acyltransferase. This compound is then converted into a CPD-diacylglycerol through a CTP (phosphatidate cytididyltransferase. CPD-diacylglycerol can be transformed either to a L-1-phosphatidylserine or a L-1-phosphatidylglycerol-phosphate through a phosphatidylserine synthase or a phosphatidylglycerophosphate synthase respectively. The L-1-phosphatidylserine transforms into L-1-phosphatidylethanolamine through a phosphatidylserine decarboxylase, o the other hand L-1-phosphatidylglycerol-phosphate gets transformed into a L-1-phosphatidyl-glycerol through a phosphatidylglycerophosphatase. These 2 products combines produce a cardiolipin and a ethanolamine. The L-1 phosphatidyl-glycerol can also interact with cardiolipin synthase resulting in a glycerol and a cardiolipin.

References
PMID 26443744

Pathway: Phospholipid Biosynthesis CL(14:1(9Z)/16:0/16:1(11Z)/26:0) (PW760284)